Sulfur metabolism in Campylobacter jejuni 32488
Subsystem of 1338035.3 (emmamglass/PATHGENN), a genome-scale metabolic model of Campylobacter jejuni 32488. It holds 7 reactions and 8 genes.
The model file names no subsystems; reactions are grouped by the subsystem or pathway that their identifiers have in BiGG, VMH, KEGG or MetaCyc, so a group may be only a fragment of its pathway.
Gene identifiers with a prefix, such as loki:Lokiarch_16140, appear to be sequence matches in KEGG and can belong to other species.

1. dimethyl sulfide:menaquinone oxidoreductase, EC 1.8.5.3
   Methyl sulfide + H2O + mql7 <=> DMSO + Menaquinol  (cytosol)
   Genes: loki:Lokiarch_16140

2. alkanesulfonate, reduced-FMN:oxygen oxidoreductase, EC 1.14.14.5
   Alkanesulfonate + O2 + FMNH2 <=> H2O + FMN + Sulfite + RCHO  (cytosol)
   Genes: arh:AHiyo8_35660

3. Sulfite Reductase (Ferredoxin), EC 1.8.7.1
   6 H+ + Sulfite + 6 Reducedferredoxin <=> 3 H2O + H2S + 6 Oxidizedferredoxin  (cytosol)
   Genes: ppn:Palpr_1617

4. Sulfite oxidase, EC 1.8.3.1
   H2O + O2 + Sulfite => H2O2 + Sulfate + H+  (cytosol)
   Genes: pter:C2L65_44215 or het:BBW65_02360

5. 3'-Phospho-5'-Adenylyl Sulfate 3'-Phosphohydrolase, EC 3.1.3.7
   H2O + 3-phosphoadenylylsulfate => Phosphate + APS  (cytosol)
   Genes: bcp:BLBCPU_438 or cje:Cj1681c

6. Amp,Sulfite:Acceptor Oxidoreductase (Adenosine-5'-Phosphosulfate-Forming), EC 1.8.99.2
   APS + FADH2 => FAD + AMP + H+ + Sulfite  (cytosol)
   Genes: amt:Amet_3494

7. L-Homocysteine Hydrogen-Sulfide-Lyase (Deaminating; 2-Oxobutanoate-Forming), EC 4.4.1.2
   H2O + Homocysteine => NH3 + H+ + 2-Oxobutyrate + H2S  (cytosol)